1916227.0 (lanl/friendlyNets): genome-scale metabolic model of Candidatus Gastranaerophilales bacterium HUM_14
File 1916227.0.xml in the GitHub repository lanl/friendlyNets.

The model has 747 reactions, 766 metabolites and 368 genes. Metabolites by compartment: cytosol 707, extracellular space 59.
The model file names no subsystems; reactions are grouped by the subsystem or pathway that their identifiers have in BiGG, VMH, KEGG or MetaCyc, so a group may be only a fragment of its pathway.

Subsystems (reactions, genes):
- Reactions with no subsystem: 177, 150
- Transport: 64, 19
- Exchange and demand reactions: 62, 0
- Purine metabolism: 47, 22
- Pyrimidine metabolism: 27, 16
- Fatty acid biosynthesis: 25, 15
- Lipopolysaccharide biosynthesis: 18, 15
- Glycine, serine and threonine metabolism: 16, 17
- Pantothenate and CoA biosynthesis: 15, 8
- Terpenoid backbone biosynthesis: 14, 7
- Nicotinate and nicotinamide metabolism: 14, 9
- Porphyrin and chlorophyll metabolism: 14, 1
- Lysine biosynthesis: 13, 8
- Glycolysis / Gluconeogenesis: 11, 14
- Arginine and proline metabolism: 11, 6
- Riboflavin metabolism: 11, 4
- Amino sugar and nucleotide sugar metabolism: 11, 9
- Ubiquinone and other terpenoid-quinone biosynthesis: 11, 2
- Folate biosynthesis: 10, 7
- Cysteine and methionine metabolism: 10, 10
- Alanine, aspartate and glutamate metabolism: 8, 7
- Phenylalanine, tyrosine and tryptophan biosynthesis: 8, 7
- Peptidoglycan biosynthesis: 7, 5
- One carbon pool by folate: 7, 4
- Pentose phosphate pathway: 7, 7
- biotin biosynthesis I: 7, 8
- Starch and sucrose metabolism: 6, 4
- Valine, leucine and isoleucine biosynthesis: 6, 4
- Biotin metabolism: 6, 4
- Streptomycin biosynthesis: 5, 2
- Fructose and mannose metabolism: 4, 2
- Citrate cycle (TCA cycle): 4, 6
- Vitamin B6 metabolism: 3, 3
- Carbon fixation in photosynthetic organisms: 3, 3
- Valine, leucine and isoleucine degradation: 3, 1
- Propanoate metabolism: 3, 5
- Nitrogen metabolism: 3, 2
- Galactose metabolism: 3, 4
- D-Glutamine and D-glutamate metabolism: 3, 3
- Pyruvate metabolism: 3, 4
- Glyoxylate and dicarboxylate metabolism: 3, 2
- superpathway of chorismate metabolism: 3, 0
- 6-hydroxymethyl-dihydropterin diphosphate biosynthesis II (Methanocaldococcus): 3, 0
- ubiquinol-8 biosynthesis (eukaryotic): 3, 0
- superpathway of branched chain amino acid biosynthesis: 3, 0
- glycine biosynthesis II: 3, 0
- Lysine degradation: 2, 2
- Phenylalanine metabolism: 2, 5
- Glycerophospholipid metabolism: 2, 1
- Lipoic acid metabolism: 2, 1
- Methane metabolism: 2, 1
- Glutathione metabolism: 2, 3
- D-Alanine metabolism: 2, 2
- Thiamine metabolism: 2, 2
- beta-Alanine metabolism: 2, 2
- long-chain fatty acid activation: 2, 2
- Lipid A-core biosynthesis (E. coli K-12): 2, 0
- UDP-N-acetylmuramoyl-pentapeptide biosynthesis III (meso-diaminopimelate containing): 2, 0
- L-methionine biosynthesis I: 2, 0
- Biosynthesis of siderophore group nonribosomal peptides: 1, 1
- superpathway of (Kdo)2-lipid A biosynthesis: 1, 1
- poly(ribitol phosphate) wall teichoic acid biosynthesis I (B. subtilis): 1, 1
- L-lysine biosynthesis I: 1, 1
- Aminoacyl-tRNA biosynthesis: 1, 1
- rubber biosynthesis: 1, 1
- ATP biosynthesis: 1, 3
- Butanoate metabolism: 1, 2
- aerobic respiration I (cytochrome c): 1, 1
- Sulfur metabolism: 1, 1
- enterobacterial common antigen biosynthesis: 1, 1
- Benzoate degradation: 1, 1
- Glycerolipid metabolism: 1, 3
- 9-decynoate biosynthesis: 1, 3
- biotin biosynthesis II: 1, 1
- methylerythritol phosphate pathway I: 1, 1
- glycogen degradation I: 1, 1
- Tryptophan metabolism: 1, 0
- L-lysine degradation VII: 1, 0
- Pentose and glucuronate interconversions: 1, 0
- pyridoxal 5'-phosphate biosynthesis II: 1, 0
- mixed acid fermentation: 1, 0
- L-cysteine degradation II: 1, 0

Biomass reaction biomass: 0.00280616 Calomide + 0.00280616 Heme + 0.00280616 Siroheme + 0.00280616 FMN + 0.0311453 phosphatidylethanolamine dioctadecanoyl + 0.0311453 Phosphatidylglycerol dioctadecanoyl + 0.00280616 Sulfate + 0.00280616 Mn2+ + 0.00280616 Zn2+ + 0.00280616 Pyridoxal phosphate + 0.0250106 core oligosaccharide lipid A + 0.00280616 5-Methyltetrahydrofolate + 0.00280616 Ca2+ + 0.0311453 Stearoylcardiolipin (B. subtilis) + 0.00280616 Cl- + 0.0472019 L-Tryptophan + 0.00280616 FAD + 0.00280616 Tetrahydrofolate + 0.00280616 Ubiquinone-8 + 0.00280616 Fe2+ + 0.0250106 Peptidoglycan polymer (n subunits) + 0.00280616 Menaquinone 8 + 0.00280616 Riboflavin + 0.00280616 NAD + 40.1102 ATP + 0.219088 L-Glutamate + 0.0908319 UTP + 0.00280616 Spermidine + 0.00280616 CoA + 0.427934 L-Alanine + DNA replication + 0.211073 L-Threonine + 0.00280616 10-Formyltetrahydrofolate + 0.00280616 BIOT + 0.00280616 ACP + 0.246697 L-Arginine + 0.00280616 S-Adenosyl-L-methionine + 0.0157642 TTP + Protein biosynthesis + 0.135407 GTP + 0.375389 L-Leucine + 0.00280616 GSH + 0.00280616 Co2+ + 0.00280616 Cu2+ + 0.200831 L-Aspartate + 0.184355 L-Proline + 0.0841036 CTP + 0.00280616 2-Demethylmenaquinone 8 + 0.241799 L-Isoleucine + 0.219088 L-Glutamine + 0.00280616 NADP + 0.50987 Glycine + 0.154519 L-Phenylalanine + RNA transcription + 0.00280616 Putrescine + 0.0162769 dCTP + 0.200831 L-Asparagine + 0.127801 L-Methionine + 0.00280616 UDP-N-acetylglucosamine + 0.0157642 dATP + 0.352233 L-Valine + 0.0250106 Bactoprenyl diphosphate + 0.120677 L-Tyrosine + 0.0162769 dGTP + 0.00280616 fe3 + 0.0761465 L-Cysteine + 0.00280616 TPP + 0.0792636 L-Histidine + 35.5403 H2O + 0.179456 L-Serine + 0.00280616 K+ + 0.285438 L-Lysine + 0.00280616 Mg => 0.00280616 apo-ACP + Biomass + 0.00280616 Dimethylbenzimidazole + 0.00280616 Cobinamide + 40 ADP + 40 H+ + 0.4846 PPi + 39.9972 Phosphate + 0.0250106 Peptidoglycan polymer (n-1 subunits)